Lipopolysaccharide biosynthesis in Salmonella enterica subsp enterica serovar Montevideo str 29N
Subsystem of AGORA2 Salmonella enterica subsp enterica serovar Montevideo str 29N, a genome-scale metabolic model of Salmonella enterica subsp enterica serovar Montevideo str 29N, version 2.01. It holds 30 reactions and 31 genes.

reaction | equation | compartment | EC | gene rule | PMID
KDOPSr: 3-deoxy-D-manno-octulosonic-acid 8-phosphate synthease, reversible | D-Arabinose 5-phosphate + H2O + Phosphoenolpyruvate ⇌ 3-Deoxy-D-manno-octulosonate 8-phosphate + phosphate | cytosol | 2.5.1.55 | SEEM29N_RS29620 | -
KDOPP: 3-deoxy-manno-octulosonate-8-phosphatase | H2O + 3-Deoxy-D-manno-octulosonate 8-phosphate → 3-Deoxy-D-manno-2-octulosonate + phosphate | cytosol | 3.1.3.45 | SEEM29N_RS37700 | -
KDOCT2: 3-deoxy-manno-octulosonate cytidylyltransferase | CTP + 3-Deoxy-D-manno-2-octulosonate → CMP-3-deoxy-D-manno-octulosonate + Diphosphate | cytosol | 2.7.7.38 | (WP_000011566.1 or SEEM29N_RS41410) or (SEEM29N_RS44335 or WP_000922422.1) | -
CDOSKT: 3-deoxy-D-manno-octulosonic acid transferase | CMP-3-deoxy-D-manno-octulosonate + KDO-lipid IV(A) ⇌ CMP + H+ + KDO(2)-lipid IV(A) | cytosol | 2.4.99.13 | - | -
EDTXS1: Endotoxin Synthesis (lauroyl transferase) | Dodecanoyl-ACP (n-C12:0ACP) + KDO(2)-lipid IV(A) → acyl carrier protein + KDO(2)-lipid IV(A) with laurate | cytosol | 2.3.1.- | SEEM29N_RS30970 or SEEM29N_RS32580 or SEEM29N_RS29410 or WP_000163973.1 | -
EDTXS2: Endotoxin Synthesis (myristoyl transferase) | KDO(2)-lipid IV(A) with laurate + Myristoyl-ACP (n-C14:0ACP) → acyl carrier protein + KDO(2)-lipid (A) | cytosol | 2.3.1.- | WP_000448397.1 | -
HEPT1: heptosyltransferase I (LPS core synthesis) | ADP-L-glycero-D-manno-heptose + KDO(2)-lipid (A) → ADP + H+ + heptosyl-kdo2-lipidA | cytosol | 2.4.1.- | SEEM29N_RS36000 | -
HEPT2: heptosyltransferase II (LPS core synthesis) | ADP-L-glycero-D-manno-heptose + heptosyl-kdo2-lipidA → ADP + H+ + heptosyl-heptosyl-kdo2-lipidA | cytosol | 2.4.1.- | SEEM29N_RS36005 | -
HEPK1: LPS heptose kinase I (LPS core synthesis) | ATP + heptosyl-heptosyl-kdo2-lipidA → ADP + H+ + phospho-heptosyl-heptosyl-kdo2-lipidA | cytosol | 2.7.1.166 | SEEM29N_RS35955 | -
HEPT3: heptosyltransferase III (LPS core synthesis) | ADP-L-glycero-D-manno-heptose + phospho-heptosyl-heptosyl-kdo2-lipidA → ADP + H+ + heptosyl-phospho-heptosyl-heptosyl-kdo2-lipidA | cytosol | 2.4.1.- | SEEM29N_RS35945 | -
HEPK2: LPS heptose kinase II (LPS core synthesis) | ATP + heptosyl-phospho-heptosyl-heptosyl-kdo2-lipidA → ADP + H+ + phospho-heptosyl-phospho-heptosyl-heptosyl-kdo2-lipidA | cytosol | 2.7.1.167 | SEEM29N_RS35980 | -
MOAT3C: 3-deoxy-D-manno-octulosonic acid transferase III (LPS core biosynthesis) | CMP-3-deoxy-D-manno-octulosonate + phospho-heptosyl-phospho-heptosyl-heptosyl-kdo2-lipidA → CMP + H+ + kdo-phospho-heptosyl-phospho-heptosyl-heptosyl-kdo2-lipidA | cytosol | 2.4.99.12 | SEEM29N_RS35985 | -
RHAT1: rhamnosyltransferase I (LPS core biosynthesis) | dTDP-L-rhamnose + kdo-phospho-heptosyl-phospho-heptosyl-heptosyl-kdo2-lipidA → dTDP + H+ + inner core oligosaccharide lipid A (E coli) | cytosol | 2.4.1.- | - | -
GLCTR1: glucosyltransferase I (LPS core synthesis) | inner core oligosaccharide lipid A (E coli) + UDPglucose → glucosyl-inner core oligosaccharide lipid A + H+ + UDP | cytosol | 2.4.1.- | SEEM29N_RS35950 | -
GALT1: galactosyltransferase I (LPS core synthesis) | glucosyl-inner core oligosaccharide lipid A + UDPglucose → galactosyl-glucosyl-inner core oligosaccharide lipid A + H+ + UDP | cytosol | 2.4.1.- | SEEM29N_RS35965 | -
GLCTR2: glucosyltransferase II (LPS core synthesis) | galactosyl-glucosyl-inner core oligosaccharide lipid A + UDPglucose → glucosyl-galactosyl-glucosyl-inner core oligosaccharide lipid A + H+ + UDP | cytosol | 2.4.1.- | - | -
GLCTR3: glucosyltransferase III (LPS core synthesis) | glucosyl-galactosyl-glucosyl-inner core oligosaccharide lipid A + UDPglucose → glucosyl-glucosyl-galactosyl-glucosyl-inner core oligosaccharide lipid A + H+ + UDP | cytosol | 2.4.1.- | - | -
HEPT4: heptosyltransferase IV (LPS core synthesis) | ADP-L-glycero-D-manno-heptose + glucosyl-glucosyl-galactosyl-glucosyl-inner core oligosaccharide lipid A → ADP + core oligosaccharide lipid A + H+ | cytosol | 2.4.1.56 | SEEM29N_RS35990 | -
MOAT: 3-deoxy-D-manno-octulosonic acid transferase | CMP-3-deoxy-D-manno-octulosonate + 2,3,23-Tetrakis(beta-hydroxymyristoyl)-D-glucosaminyl-1,6-beta-D-glucosamine 1,4-bisphosphate → CMP + H+ + KDO-lipid IV(A) | cytosol | 2.4.99.12 | - | -
S7PIr: sedoheptulose 7-phosphate isomerase (reversible) | Sedoheptulose 7-phosphate ⇌ D-Glycero-D-manno-heptose 7-phosphate | cytosol | 5.3.1.- | - | -
GMHEPK: D-glycero-D-manno-heptose 7-phosphate kinase | ATP + D-Glycero-D-manno-heptose 7-phosphate → ADP + D-Glycero-D-manno-heptose 1,7-bisphosphate + H+ | cytosol | 2.7.1.167, 2.7.7.70 | - | -
GMHEPPA: D-glycero-D-manno-heptose 1,7-bisphosphate phosphatase | D-Glycero-D-manno-heptose 1,7-bisphosphate + H2O → D-Glycero-D-manno-heptose 1-phosphate + phosphate | cytosol | 3.1.3.82, 3.1.3.83 | SEEM29N_RS44465 or WP_000830105.1 | -
GMHEPAT: D-glycero-D-manno-hepose 1-phosphate adenyltransferase | ATP + D-Glycero-D-manno-heptose 1-phosphate + H+ → ADP-D-glycero-D-manno-heptose + Diphosphate | cytosol | 2.7.1.167, 2.7.7.70 | - | -
AGMHE: ADP-D-glycero-D-manno-heptose epimerase | ADP-D-glycero-D-manno-heptose → ADP-L-glycero-D-manno-heptose | cytosol | 5.1.3.20 | SEEM29N_RS36010 | -
TDPDRRr: dTDP-4-dehydrorhamnose reductase, reversible | dTDP-4-dehydro-6-deoxy-L-mannose(2-) + H+ + NADPH ⇌ dTDP-L-rhamnose + NADP+ | cytosol | 1.1.1.133 | - | -
UHGADA: UDP-3-O-acetylglucosamine deacetylase | H2O + UDP-3-O-(3-hydroxytetradecanoyl)-N-acetylglucosamine → Acetate + UDP-3-O-(3-hydroxytetradecanoyl)-D-glucosamine | cytosol | 3.5.1.108 | WP_000595487.1 or SEEM29N_RS43615 | -
U23GAAT: UDP-3-O-(3-hydroxymyristoyl)glucosamine acyltransferase | (R)-3-Hydroxytetradecanoyl-[acyl-carrier protein] + UDP-3-O-(3-hydroxytetradecanoyl)-D-glucosamine → acyl carrier protein + H+ + UDP-2,3-bis(3-hydroxytetradecanoyl)glucosamine | cytosol | 2.3.1.191 | SEEM29N_RS44355 | -
LPADSS: Lipid A disaccaride synthase | 2,3-Bis(3-hydroxytetradecanoyl)-beta-D-glucosaminyl 1-phosphate + UDP-2,3-bis(3-hydroxytetradecanoyl)glucosamine → H+ + Lipid A Disaccharide + UDP | cytosol | 2.4.1.182 | SEEM29N_RS44370 or WP_000226530.1 | -
TDSK: Tetraacyldisaccharide 4kinase | ATP + Lipid A Disaccharide → ADP + H+ + 2,3,23-Tetrakis(beta-hydroxymyristoyl)-D-glucosaminyl-1,6-beta-D-glucosamine 1,4-bisphosphate | cytosol | 2.7.1.130 | SEEM29N_RS41395 or WP_000325941.1 | -
USHD: UDP-sugar hydrolase | H2O + UDP-2,3-bis(3-hydroxytetradecanoyl)glucosamine → 2 H+ + 2,3-Bis(3-hydroxytetradecanoyl)-beta-D-glucosaminyl 1-phosphate + UMP | cytosol | 3.6.1.45 | SEEM29N_RS34250 | -

Genes: SEEM29N_RS36010, SEEM29N_RS30970, SEEM29N_RS32580, SEEM29N_RS29410, WP_000163973.1, WP_000448397.1, SEEM29N_RS35965, SEEM29N_RS35950, SEEM29N_RS44465, WP_000830105.1, SEEM29N_RS35955, SEEM29N_RS35980, SEEM29N_RS36000, SEEM29N_RS36005, SEEM29N_RS35945, SEEM29N_RS35990, WP_000011566.1, SEEM29N_RS41410, SEEM29N_RS44335, WP_000922422.1, SEEM29N_RS37700, SEEM29N_RS29620, SEEM29N_RS44370, WP_000226530.1, SEEM29N_RS35985, SEEM29N_RS41395, WP_000325941.1, SEEM29N_RS44355, WP_000595487.1, SEEM29N_RS43615, SEEM29N_RS34250